One subsystem of KBase model GCF_000009745.1, a genome-scale metabolic model of Vibrio vulnificus YJ016: 12 reactions and 13 genes.
The model file names no subsystems; reactions are grouped by the subsystem or pathway that their identifiers have in BiGG, VMH, KEGG or MetaCyc, so a group may be only a fragment of its pathway.

1. 2-Methyl-3-oxopropanoate:NAD+ oxidoreductase (CoA-propanoylating), EC 1.2.1.27
   NAD + CoA + 3-Oxo-2-methylpropanoate <-> NADH + CO2 + Propionyl-CoA  (cytosol)
   Genes: BJE04_RS20600

2. propanoyl-CoA:oxaloacetate C-propanoyltransferase (thioester-hydrolysing, 1-carboxyethyl-forming), EC 2.3.3.5, 4.1.3.31
   H2O + Oxaloacetate + Propionyl-CoA -> CoA + H+ + 2-Methylcitrate  (cytosol)
   Genes: BJE04_RS07605

3. 2-Hydroxybutane-1,2,3-tricarboxylate hydro-lyase, EC 4.2.1.79
   2-Methylcitrate <-> H2O + cis-2-Methylaconitate  (cytosol)
   Genes: BJE04_RS07610

4. (2S,3R)-3-Hydroxybutane-1,2,3-tricarboxylate hydro-lyase, EC 4.2.1.99
   Methylisocitrate <-> H2O + cis-2-Methylaconitate  (cytosol)
   Genes: BJE04_RS13100

5. propanoyl-CoA:formate C-propanoyltransferase, EC 2.3.1.-, 2.3.1.54
   CoA + 2-Oxobutyrate <-> Formate + Propionyl-CoA  (cytosol)
   Genes: BJE04_RS03380 and BJE04_RS11190

6. propanoyl-CoA:phosphate propanoyltransferase, EC 2.3.1.-, 2.3.1.222, 2.3.1.8
   Phosphate + Propionyl-CoA <-> CoA + Propionyl phosphate  (cytosol)
   Genes: BJE04_RS10225

7. ATP:propanoate phosphotransferase, EC 2.7.2.1, 2.7.2.15
   ATP + Propionate <-> ADP + Propionyl phosphate  (cytosol)
   Genes: BJE04_RS10220 and BJE04_RS18885

8. Propanoate:CoA ligase (ADP-forming), EC 6.2.1.13
   ATP + CoA + Propionate <-> ADP + Phosphate + Propionyl-CoA  (cytosol)
   Genes: BJE04_RS15140 and BJE04_RS07620

9. (2S,3R)-3-hydroxybutane-1,2,3-tricarboxylate pyruvate-lyase (succinate-forming), EC 4.1.3.30
   Methylisocitrate <-> Pyruvate + Succinate  (cytosol)
   Genes: BJE04_RS07600

10. glycerone-phosphate phosphate-lyase (methylglyoxal-forming), EC 4.2.3.3
   Glycerone-phosphate -> Phosphate + 2-Oxopropanal  (cytosol)
   Genes: BJE04_RS18765

11. ATP:propanoate adenylyltransferase, EC 6.2.1.1, 6.2.1.17
   PPi + Propionyladenylate -> ATP + Propionate  (cytosol)
   Genes: BJE04_RS15140

12. Propionyladenylate:CoA propionyltransferase, EC 6.2.1.1, 6.2.1.17
   CoA + Propionyladenylate -> AMP + H+ + Propionyl-CoA  (cytosol)
   Genes: BJE04_RS15140

Genes: BJE04_RS20600, BJE04_RS07605, BJE04_RS07600, BJE04_RS03380, BJE04_RS11190, BJE04_RS18765, BJE04_RS10225, BJE04_RS15140, BJE04_RS07620, BJE04_RS07610, BJE04_RS10220, BJE04_RS18885, BJE04_RS13100

Subsystem: Propanoate metabolism